AGORA 1.03 Streptococcus sp. I-P16: Citric acid cycle
Organism: Streptococcus sp. I-P16
3 reactions.

1. fumarate reductase (FRD2)
   Fumarate + Menaquinol 8 => Menaquinone 8 + Succinate  (cytosol)

2. fumarate reductase (FRD3), EC 1.3.99.1
   2-Demethylmenaquinol 8 + Fumarate => 2-Demethylmenaquinone 8 + Succinate  (cytosol)

3. fumarate reductase (FRD7)
   Fumarate + Ubiquinol-8 => Ubiquinone-8 + Succinate  (cytosol)